One subsystem of AGORA2 Campylobacter jejuni subsp jejuni LMG 9081, a genome-scale metabolic model of Campylobacter jejuni subsp jejuni LMG 9081, version 2.01: 25 reactions and 18 genes.

1. alcophosphamide:NAD+ oxidoreductase
   Aldophosphamide + H+ + NADH <=> Alcophosphamide + NAD+  (cytosol)
   Genes: CJE139_RS06725 or WP_002885812.1

2. 2-carboxybenzaldehyde dehydrogenase
   H2O + NAD+ + o-Formylbenzoic acid <=> 2 H+ + NADH + Phthalate  (cytosol)
   Genes: WP_004307659.1 or CJE139_RS02830

3. cyclohexane-1,2-dione acylhydrolase (decyclizing)
   6-Oxohexanoate + H+ <=> Cyclohexan-1,2-dione + H2O  (cytosol)
   Genes: WP_002853085.1

4. cis-3-Chloro-2-propene-1-ol:NAD+ oxidoreductase
   cis-3-Chloro-2-propene-1-ol + NAD+ <=> cis-3-Chloroallyl aldehyde + H+ + NADH  (cytosol)
   Genes: WP_002885812.1 or CJE139_RS06725

5. 5,6-dihydro-5-fluorouracil amidohydrolase
   5,6-Dihydro-5-fluorouracil + H2O <=> alpha-Fluoro-beta-ureidopropionic acid + H+  (cytosol)
   Genes: CJE139_RS05330

6. 5-deoxy-5-fluorocytidine aminohydrolase
   5-Deoxy-5-fluorocytidine + H2O + H+ <=> 5-Deoxy-5-fluorouridine + Ammonium  (cytosol)
   Genes: CJE139_RS03345

7. formaldehyde:NAD+ oxidoreductase (mycothiol-formylating)
   formaldehyde + Mycothiol + NAD+ <=> H+ + NADH + S-Formylmycothiol  (cytosol)
   Genes: CJE139_RS02830 or WP_004307659.1

8. ATP:5-fluorodeoxyuridine 5-phosphotransferase
   5-Fluorodeoxyuridine + ATP <=> 5-Fluorodeoxyuridine monophosphate + ADP  (cytosol)
   Genes: WP_002885254.1

9. 5-fluorouridine monophosphate:diphosphate phospho-alpha-D-ribosyl-transferase
   5-Fluorouracil + H+ + 5-Phospho-alpha-D-ribose 1-diphosphate <=> 5-Fluorouridine monophosphate + Diphosphate  (cytosol)
   Genes: CJE139_RS07615 or WP_004307582.1

10. ATP:guanidinoethyyl-methyl-phosphate phosphotransferase
   ATP + Guanidinoethyl methyl phosphate <=> ADP + H+ + N-Phosphoguanidinoethyl methyl phosphate  (cytosol)
   Genes: WP_002859644.1 or CJE139_RS07325

11. Trichloroethanol:NAD+ Oxidoreductase, EC 1.1.1.1
   Chloral Hydrate + H+ + NADH => Trichloroethanol + H2O + NAD+  (cytosol)
   Genes: WP_002885812.1 or CJE139_RS06725

12. 4-Hydroxymethylsalicylaldehyde: NAD+ Oxidoreductase
   2-Hydroxy-4-hydroxymethyl-benzaldehyde + H2O + NAD+ <=> 4-Hydroxymethylsalicylate + 2 H+ + NADH  (cytosol)
   Genes: WP_004307659.1 or CJE139_RS02830

13. 1-Hydroxy-2-naphthaldehyde: NAD+ Oxidoreductase
   1-Hydroxy-2-naphthaldehyde + H2O + NAD+ <=> 1-Hydroxy-2-naphthoate + 2 H+ + NADH  (cytosol)
   Genes: CJE139_RS02830 or WP_004307659.1

14. 4-hydroxy-5-phenyltetrahydro-1,3-oxazin-2-one:NAD+ oxidoreductase
   4-Hydroxy-5-phenyltetrahydro-1,3-oxazin-2-one + NAD+ <=> 5-Phenyl-1,3-oxazinane-2,4-dione + H+ + NADH  (cytosol)
   Genes: CJE139_RS06725 or WP_002885812.1

15. ATP:5-methyldeoxycytidine-5-phosphate phosphotransferase
   ATP + Deoxy-5-methylcytidylate <=> 5-Methyldeoxycytidine diphosphate + ADP  (cytosol)
   Genes: WP_002858454.1

16. 3-Methylsalicylaldehyde: NAD+ Oxidoreductase
   H2O + 2-Hydroxy-3-methylbenzaldehyde + NAD+ <=> 3-Methylsalicylate + 2 H+ + NADH  (cytosol)
   Genes: WP_004307659.1 or CJE139_RS02830

17. 1-Naphthaldehyde: NAD+ Oxidoreductase
   1-Naphthaldehyde + H2O + NAD+ <=> alpha-Naphthoic acid + 2 H+ + NADH  (cytosol)
   Genes: WP_004307659.1 or CJE139_RS02830

18. 2-Naphthaldehyde: NAD+ Oxidoreductase
   2-Naphthaldehyde + H2O + NAD+ <=> beta-Naphthoic acid + 2 H+ + NADH  (cytosol)
   Genes: CJE139_RS02830 or WP_004307659.1

19. Penicillin hydrolase
   H2O + Penicillin <=> H+ + Penicilloic acid  (cytosol)
   Genes: CJE139_RS05330

20. Pentanamide amidohydrolase
   H2O + Pentanamide <=> Valeric Acid + Ammonium  (cytosol)
   Genes: WP_002884274.1 or WP_002858255.1

21. Penicillin G Hydrolase
   H2O + Penicillin G => Benzylpenicilloic acid + H+  (cytosol)
   Genes: CJE139_RS05330

22. 2-phenyl-1,3-propanediol monocarbamate:NAD+ oxidoreductase
   2-Phenyl-1,3-propanediol monocarbamate + NAD+ <=> 3-Carbamoyl-2-phenylpropionaldehyde + H+ + NADH  (cytosol)
   Genes: WP_002885812.1 or CJE139_RS06725

23. trans-3-Chloro-2-propene-1-ol:NAD+ oxidoreductase
   NAD+ + trans-3-Chloro-2-propene-1-ol <=> H+ + NADH + trans-3-Chloroallyl aldehyde  (cytosol)
   Genes: WP_002885812.1 or CJE139_RS06725

24. 6-thioinosine 5-monophosphate:NAD+ oxidoreductase
   6-Thioinosine 5-monophosphate + H2O + NAD+ <=> 6-Thioxanthine 5-monophosphate + H+ + NADH  (cytosol)
   Genes: WP_002856408.1

25. ATP:viomycin O-phosphotransferase
   ATP + Viomycin <=> ADP + H+ + O-Phosphoviomycin  (cytosol)
   Genes: CJE139_RS01735 or WP_002876164.1

Genes: CJE139_RS06725, WP_002885812.1, WP_004307659.1, CJE139_RS02830, WP_002853085.1, CJE139_RS05330, CJE139_RS03345, WP_002885254.1, CJE139_RS07615, WP_004307582.1, WP_002859644.1, CJE139_RS07325, WP_002858454.1, WP_002884274.1, WP_002858255.1, WP_002856408.1, CJE139_RS01735, WP_002876164.1

Subsystem: Xenobiotics metabolism